phytate degradation I in an organism or community that the file does not name
Subsystem of 4_Group3_ENRICHMENT (AuReMe/MeneVal), a genome-scale metabolic model of an organism or community that the file does not name. It holds 3 reactions and 3 genes.
The model file names no subsystems; reactions are grouped by the subsystem or pathway that their identifiers have in BiGG, VMH, KEGG or MetaCyc, so a group may be only a fragment of its pathway.

1. RXN-10942
   phytate + H2O => D-myo-inositol (1,2,3,5,6) pentakisphosphate + phosphate  (cytosol)
   Genes: c1121

2. Inositol-1-monophosphatase
   1D-myo-inositol 2-monophosphate + H2O => phosphate + myo-inositol  (cytosol)
   Genes: (c3059) or (c1137)

3. Inositol-1-monophosphatase
   H2O + 1D-myo-inositol 1-monophosphate => phosphate + myo-inositol  (cytosol)
   Genes: (c3059) or (c1137)